1535.0 (lanl/friendlyNets): Fructose and mannose metabolism
Organism: [Clostridium] leptum
14 reactions and 19 genes.
The model file names no subsystems; reactions are grouped by the subsystem or pathway that their identifiers have in BiGG, VMH, KEGG or MetaCyc, so a group may be only a fragment of its pathway.

1. ATP:D-fructose-1-phosphate 6-phosphotransferase, EC 2.7.1.56
   D-fructose-1-phosphate + ATP => ADP + H+ + D-fructose-1,6-bisphosphate  (cytosol)
   Genes: WP_044927599.1

2. ATP:D-mannose 6-phosphotransferase, EC 2.7.1.1, 2.7.1.7
   D-Mannose + ATP => D-mannose-6-phosphate + ADP + H+  (cytosol)
   Genes: WP_003528579.1

3. D-Mannose 6-phosphate 1,6-phosphomutase, EC 5.4.2.8
   D-mannose-6-phosphate <=> D-Mannose1-phosphate  (cytosol)
   Genes: WP_003531465.1 or WP_117755787.1

4. D-mannose-6-phosphate aldose-ketose-isomerase, EC 5.3.1.8
   D-mannose-6-phosphate => 6-O-phosphonato-beta-D-fructofuranose  (cytosol)

5. D-sorbitol-6-phosphate:NAD 2-oxidoreductase, EC 1.1.1.140
   Sorbitol 6-phosphate + NAD <=> NADH + H+ + D-fructose-6-phosphate  (cytosol)
   Genes: WP_117755091.1

6. D-Fructose 1-phosphate D-glyceraldehyde-3-phosphate-lyase, EC 4.1.2.13
   D-fructose-1-phosphate <=> D-Glyceraldehyde + Glycerone-phosphate  (cytosol)
   Genes: WP_022236991.1 or WP_117755162.1 or WP_117755919.1

7. L-Fuculose-1-phosphate lactaldehyde-lyase, EC 4.1.2.17
   L-Fuculose1-phosphate <=> L-Lactaldehyde + Glycerone-phosphate  (cytosol)
   Genes: WP_003531708.1

8. D-Glucitol:NAD+ 2-oxidoreductase, EC 1.1.1.124, 1.1.1.138, 1.1.1.14
   Sorbitol + NAD <=> NADH + H+ + D-Fructose  (cytosol)
   Genes: WP_003527505.1 or WP_003534236.1 or WP_044928738.1 or WP_003532337.1

9. L-fucose aldose-ketose-isomerase, EC 5.3.1.25, 5.3.1.3
   L-Fucose <=> L-Fuculose  (cytosol)
   Genes: WP_003532162.1 or WP_003528949.1

10. ATP:L-fuculose 1-phosphotransferase, EC 2.7.1.51
   L-Fuculose + ATP => L-Fuculose1-phosphate + ADP + H+  (cytosol)
   Genes: WP_044928989.1

11. L-Rhamnose ketol-isomerase, EC 5.3.1.14
   L-Rhamnose <=> L-Rhamnulose  (cytosol)
   Genes: WP_117755863.1

12. ATP:L-rhamnulose 1-phosphotransferase, EC 2.7.1.5
   L-Rhamnulose + ATP => L-Rhamnulose 1-phosphate + ADP + H+  (cytosol)
   Genes: WP_117755329.1 or WP_003531628.1

13. L-Rhamnose ketol-isomerase, EC 5.3.1.14
   beta-L-Rhamnose <=> L-Rhamnulose  (cytosol)
   Genes: WP_117755863.1

14. L-Rhamnose ketol-isomerase, EC 5.3.1.14
   alpha-L-Rhamnose <=> L-Rhamnulose  (cytosol)
   Genes: WP_117755863.1